One subsystem of filtered-Reactions.tbl (DriesClose/Validation-PaRMMoSaHN), a genome-scale metabolic model of an organism or community that the file does not name: 37 reactions and 18 genes.

- D-Glucose + ATP → H+ + ADP + D-glucose-6-phosphate in the cytosol. ATP:D-glucose 6-phosphotransferase (EC 2.7.1.1, 2.7.1.2), encoded by MAHDIM_11645. KEGG R00299; MetaNetX MNXR100612.
- D-glucose-6-phosphate ⇌ D-fructose-6-phosphate in the cytosol. D-glucose-6-phosphate aldose-ketose-isomerase (EC 5.3.1.9), encoded by MAHDIM_12300. KEGG R00771; MetaNetX MNXR106678.
- D-fructose-6-phosphate + Glyceraldehyde3-phosphate ⇌ D-Xylulose5-phosphate + D-Erythrose4-phosphate in the cytosol. D-Fructose 6-phosphate:D-glyceraldehyde-3-phosphate glycolaldehyde transferase (EC 2.2.1.1), encoded by MAHDIM_09155. KEGG R01067; MetaNetX MNXR106812.
- D-Ribulose5-phosphate ⇌ D-Xylulose5-phosphate in the cytosol. D-Ribulose-5-phosphate 3-epimerase (EC 5.1.3.1), encoded by MAHDIM_11200. KEGG R01529; MetaNetX MNXR104083.
- Phosphate + D-Xylulose5-phosphate → H2O + Acetylphosphate + Glyceraldehyde3-phosphate in the cytosol. D-Xylulose 5-phosphate D-glyceraldehyde-3-phosphate-lyase (adding phosphate; acetyl-phosphate-forming) (EC 4.1.2.9), encoded by MAHDIM_08150. KEGG R01621; MetaNetX MNXR107093.
- Phosphate + NAD + Glyceraldehyde3-phosphate ⇌ H+ + NADH + 1,3-Bisphospho-D-glycerate in the cytosol. D-Glyceraldehyde-3-phosphate:NAD+ oxidoreductase(phosphorylating) (EC 1.2.1.12), encoded by MAHDIM_03160 or MAHDIM_12715. KEGG R01061; MetaNetX MNXR100040.
- ATP + 3-Phosphoglycerate ⇌ ADP + 1,3-Bisphospho-D-glycerate in the cytosol. ATP:3-phospho-D-glycerate 1-phosphotransferase (EC 2.7.2.3), encoded by MAHDIM_01840. KEGG R01512; MetaNetX MNXR102538.
- Glyceraldehyde3-phosphate + Sedoheptulose7-phosphate ⇌ ribose-5-phosphate + D-Xylulose5-phosphate in the cytosol. Sedoheptulose-7-phosphate:D-glyceraldehyde-3-phosphate glycolaldehyde transferase (EC 2.2.1.1), encoded by MAHDIM_09155. MetaNetX MNXR107105.
- ribose-5-phosphate ⇌ D-Ribulose5-phosphate in the cytosol. D-ribose-5-phosphate aldose-ketose-isomerase (EC 5.3.1.6), encoded by MAHDIM_12650. MetaNetX MNXR106809.
- alpha-D-Ribose 5-phosphate ⇌ D-Ribulose5-phosphate in the cytosol. D-ribose-5-phosphate aldose-ketose-isomerase (EC 5.3.1.6), encoded by MAHDIM_12650.
- ribose-5-phosphate + Aminofructose 6-phosphate ⇌ Sedoheptulose7-phosphate + Iminoerythrose 4-phosphate in the cytosol. sedoheptulose-7-phosphate:D-glyceraldehyde-3-phosphate glycolaldehydetransferase (EC 2.2.1.1), encoded by MAHDIM_09155. MetaNetX MNXR110376.
- Glyceraldehyde3-phosphate + Sedoheptulose7-phosphate ⇌ D-fructose-6-phosphate + D-Erythrose4-phosphate in the cytosol. sedoheptulose-7-phosphate:D-glyceraldehyde-3-phosphate glyceronetransferase (EC 2.2.1.2), no gene assigned. KEGG R08575; MetaNetX MNXR112107.
- beta-D-Glucose 6-phosphate ⇌ D-fructose-6-phosphate in the cytosol. beta-D-Glucose 6-phosphate ketol-isomerase (EC 5.3.1.9), encoded by MAHDIM_12300.
- Glyceraldehyde3-phosphate + 6-O-phosphonato-beta-D-fructofuranose ⇌ D-Xylulose5-phosphate + D-Erythrose4-phosphate in the cytosol. beta-D-Fructose 6-phosphate:D-glyceraldehyde-3-phosphate glycolaldehyde transferase (EC 2.2.1.1), encoded by MAHDIM_09155.
- TPP + D-Xylulose5-phosphate ⇌ Glyceraldehyde3-phosphate + 2-(1,2-Dihydroxyethyl)-TPP in the cytosol. D-xylulose-5-phosphate:thiamin diphosphate glycolaldehydetransferase (EC 2.2.1.1), encoded by MAHDIM_09155. KEGG R06861; MetaNetX MNXR110598.
- Glyceraldehyde3-phosphate + Sedoheptulose7-phosphate ⇌ D-Xylulose5-phosphate + alpha-D-Ribose 5-phosphate in the cytosol. Sedoheptulose-7-phosphate:D-glyceraldehyde-3-phosphate glycolaldehyde transferase (EC 2.2.1.1), encoded by MAHDIM_09155.
- Aminofructose 6-phosphate + alpha-D-Ribose 5-phosphate ⇌ Sedoheptulose7-phosphate + Iminoerythrose 4-phosphate in the cytosol. sedoheptulose-7-phosphate:D-glyceraldehyde-3-phosphate glycolaldehydetransferase (EC 2.2.1.1), encoded by MAHDIM_09155.
- TPP + Sedoheptulose7-phosphate ⇌ ribose-5-phosphate + 2-(1,2-Dihydroxyethyl)-TPP in the cytosol. D-Sedoheptulose-7-phosphate:thiamin diphosphate glycolaldehydetransferase (EC 2.2.1.1), encoded by MAHDIM_09155. MetaNetX MNXR110600.
- TPP + Sedoheptulose7-phosphate ⇌ 2-(1,2-Dihydroxyethyl)-TPP + alpha-D-Ribose 5-phosphate in the cytosol. D-Sedoheptulose-7-phosphate:thiamin diphosphate glycolaldehydetransferase (EC 2.2.1.1), encoded by MAHDIM_09155.
- ATP + Acetate ⇌ ADP + Acetylphosphate in the cytosol. ATP:acetate phosphotransferase (EC 2.7.2.1), encoded by MAHDIM_11590 or MAHDIM_11595. KEGG R00315; MetaNetX MNXR95269.
- D-glucose-6-phosphate ⇌ beta-D-Glucose 6-phosphate in the cytosol. alpha-D-Glucose 6-phosphate ketol-isomerase (EC 5.3.1.9), encoded by MAHDIM_12300.
- 2-Phospho-D-glycerate ⇌ H2O + Phosphoenolpyruvate in the cytosol. 2-phospho-D-glycerate hydro-lyase (phosphoenolpyruvate-forming) (EC 4.2.1.11), encoded by MAHDIM_02005 or MAHDIM_03710. KEGG R00658; MetaNetX MNXR97932.
- H+ + ADP + Phosphoenolpyruvate → Pyruvate + ATP in the cytosol. ATP:pyruvate 2-O-phosphotransferase (EC 2.7.1.40), encoded by MAHDIM_07585. KEGG R00200; MetaNetX MNXR103371.
- NAD + L-Lactate ⇌ H+ + Pyruvate + NADH in the cytosol. (S)-Lactate:NAD+ oxidoreductase (EC 1.1.1.27), encoded by MAHDIM_02510 or MAHDIM_02850 or MAHDIM_06440 or MAHDIM_07580. KEGG R00703; MetaNetX MNXR101040.
- H+ + Phosphoenolpyruvate + GDP → Pyruvate + GTP in the cytosol. GTP:pyruvate 2-O-phosphotransferase (EC 2.7.1.40), encoded by MAHDIM_07585. KEGG R00430; MetaNetX MNXR100460.
- H+ + Phosphoenolpyruvate + CDP → Pyruvate + CTP in the cytosol. CTP:pyruvate 2-O-phosphotransferase (EC 2.7.1.40), encoded by MAHDIM_07585. KEGG R00572; MetaNetX MNXR103373.
- H+ + UDP + Phosphoenolpyruvate → Pyruvate + UTP in the cytosol. UTP:pyruvate 2-O-phosphotransferase (EC 2.7.1.40), encoded by MAHDIM_07585. KEGG R00659; MetaNetX MNXR103372.
- H+ + Phosphoenolpyruvate + IDP → Pyruvate + ITP in the cytosol. ITP:pyruvate 2-O-phosphotransferase (EC 2.7.1.40), encoded by MAHDIM_07585. KEGG R00724; MetaNetX MNXR103374.
- H+ + Phosphoenolpyruvate + dADP → Pyruvate + dATP in the cytosol. dATP:pyruvate 2-O-phosphotransferase (EC 2.7.1.40), encoded by MAHDIM_07585. KEGG R01138; MetaNetX MNXR97145.
- H+ + Phosphoenolpyruvate + dGDP → Pyruvate + dGTP in the cytosol. dGTP:pyruvate 2-O-phosphotransferase (EC 2.7.1.40), encoded by MAHDIM_07585. KEGG R01858; MetaNetX MNXR95613.
- H+ + Phosphoenolpyruvate + NDP → Pyruvate + NTP in the cytosol. NTP:pyruvate O2-phosphotransferase (EC 2.7.1.40), encoded by MAHDIM_07585. KEGG R02320; MetaNetX MNXR107441.
- beta-D-Glucose + ATP → H+ + ADP + beta-D-Glucose 6-phosphate in the cytosol. ATP:beta-D-glucose 6-phosphotransferase (EC 2.7.1.1, 2.7.1.2), encoded by MAHDIM_11645. KEGG R01600; MetaNetX MNXR107081.
- NAD + 3-Mercaptolactate ⇌ H+ + NADH + Mercaptopyruvate in the cytosol. 3-Mercaptolactate:NAD+ oxidoreductase (EC 1.1.1.27), encoded by MAHDIM_02510 or MAHDIM_02850 or MAHDIM_06440 or MAHDIM_07580. KEGG R03104; MetaNetX MNXR107949.
- 3-Phospho-D-erythronate ⇌ H2O + Phosphoenol-4-deoxy-3-tetrulosonate in the cytosol. 3-Phospho-D-erythronate hydro-lyase (EC 4.2.1.11), encoded by MAHDIM_02005 or MAHDIM_03710. KEGG R04206; MetaNetX MNXR108733.
- ATP + ALPHA-D-GLUCOSE → H+ + ADP + 6-O-phosphonato-alpha-D-glucopyranose in the cytosol. ATP:alpha-D-glucose 6-phosphotransferase (EC 2.7.1.1, 2.7.1.2), encoded by MAHDIM_11645.
- 6-O-phosphonato-alpha-D-glucopyranose ⇌ 6-O-phosphonato-beta-D-fructofuranose in the cytosol. alpha-D-Glucose 6-phosphate ketol-isomerase (EC 5.3.1.9), encoded by MAHDIM_12300.
- L-ribulose-5-phosphate ⇌ L-Xylulose 5-phosphate in the cytosol. Ribulose Phosphate 3 Epimerase (EC 5.1.3.1), encoded by MAHDIM_11200.

Genes: MAHDIM_07585, MAHDIM_11645, MAHDIM_11590, MAHDIM_11595, MAHDIM_02005, MAHDIM_03710, MAHDIM_02510, MAHDIM_02850, MAHDIM_06440, MAHDIM_07580, MAHDIM_12300, MAHDIM_12650, MAHDIM_03160, MAHDIM_12715, MAHDIM_09155, MAHDIM_01840, MAHDIM_11200, MAHDIM_08150

Subsystem: Bifidobacterium shunt